KBase model GCF_000009345.1: Cysteine and methionine metabolism
Organism: Yersinia enterocolitica subsp. enterocolitica 8081
21 reactions and 21 genes.
The model file names no subsystems; reactions are grouped by the subsystem or pathway that their identifiers have in BiGG, VMH, KEGG or MetaCyc, so a group may be only a fragment of its pathway.

1. acetyl-CoA:L-serine O-acetyltransferase (rxn00423_c0), EC 2.3.1.30
   Acetyl-CoA + L-Serine => CoA + O-Acetyl-L-serine  (cytosol)
   Genes: YE0082

2. O3-acetyl-L-serine:hydrogen-sulfide 2-amino-2-carboxyethyltransferase (rxn00649_c0), EC 2.5.1.47, 2.5.1.65
   H2S + O-Acetyl-L-serine => Acetate + L-Cysteine  (cytosol)
   Genes: (YE1198 and YE1208) or YE3124

3. O-Acetyl-L-homoserine succinate-lyase (adding cysteine) (rxn02302_c0), EC 2.5.1.48
   L-Cysteine + O-Acetyl-L-homoserine <=> Acetate + H+ + Cystathionine  (cytosol)
   Genes: YE0111

4. L-Cysteine hydrogen-sulfide-lyase (deaminating; pyruvate-forming) (rxn00566_c0), EC 4.1.99.1, 4.4.1.1, 4.4.1.28
   H2O + L-Cysteine => NH3 + Pyruvate + H+ + H2S  (cytosol)
   Genes: YE1469 or YE3647

5. 5-Methyltetrahydropteroyltri-L-glutamate:L-homocysteine S-methyltransferase (rxn03052_c0), EC 2.1.1.14
   Homocysteine + 5-Methyltetrahydropteroyltri-L-glutamate <=> L-Methionine + Tetrahydropteroyltri-L-glutamate  (cytosol)
   Genes: YE0249

6. ATP:L-methionine S-adenosyltransferase (rxn00126_c0), EC 2.5.1.6
   H2O + ATP + L-Methionine => Phosphate + PPi + S-Adenosyl-L-methionine + H+  (cytosol)
   Genes: YE3421

7. S-adenosyl-L-methionine carboxy-lyase [(5-deoxy-5-adenosyl)(3-aminopropyl)methylsulfonium-forming] (rxn00127_c0), EC 4.1.1.50
   S-Adenosyl-L-methionine + H+ => CO2 + S-Adenosylmethioninamine  (cytosol)
   Genes: YE0709

8. S-Adenosylmethioninamine:putrescine 3-aminopropyltransferase (rxn01406_c0), EC 2.5.1.16
   Putrescine + S-Adenosylmethioninamine => H+ + 5-Methylthioadenosine + Spermidine  (cytosol)
   Genes: YE0710

9. Methylthioadenosine methylthioribohydrolase (rxn01021_c0), EC 3.2.2.16, 3.2.2.9
   H2O + 5-Methylthioadenosine <=> Adenine + 5-Methylthio-D-ribose  (cytosol)
   Genes: YE0739

10. S-Adenosyl-L-homocysteine homocysteinylribohydrolase (rxn00143_c0), EC 3.2.2.9
   H2O + S-Adenosyl-homocysteine <=> Adenine + S-Ribosylhomocysteine  (cytosol)
   Genes: YE0739

11. ATP:S5-methyl-5-thio-D-ribose 1-phosphotransferase (rxn02894_c0), EC 2.7.1.100
   ATP + 5-Methylthio-D-ribose <=> ADP + H+ + methylthioribose-1-phosphate  (cytosol)
   Genes: YE3228

12. 5-Methylthio-5-deoxy-D-ribose-1-phosphate ketol-isomerase (rxn03057_c0), EC 5.3.1.23
   methylthioribose-1-phosphate <=> methylthioribulose-1-phosphate  (cytosol)
   Genes: YE3230

13. S-Methyl-5-thio-D-ribulose-1-phosphate hydro-lyase (rxn05104_c0), EC 4.2.1.109
   methylthioribulose-1-phosphate => H2O + 2,3-diketo5-methylthio-1-phosphopentane  (cytosol)
   Genes: YE3233

14. 2,3-diketo-5-methylthiopentyl-1-phosphate keto---enol-isomerase (rxn05105_c0), EC 3.1.3.77, 5.3.2.5
   2,3-diketo5-methylthio-1-phosphopentane <=> 2-Hydroxy-3-keto-5-methylthiopentenyl-1-phosphate  (cytosol)
   Genes: YE3232

15. 2-hydroxy-5-(methylthio)-3-oxopent-1-enyl phosphate phosphohydrolase (rxn05106_c0), EC 3.1.3.77, 3.1.3.87
   H2O + 2-Hydroxy-3-keto-5-methylthiopentenyl-1-phosphate => Phosphate + 1,2-dihydroxy-3-keto-5-methylthiopentene  (cytosol)
   Genes: YE3232

16. 1,2-dihydroxy-5-(methylthio)pent-1-en-3-one:oxygen oxidoreductase (formate-forming) (rxn05092_c0), EC 1.13.11.54
   O2 + 1,2-dihydroxy-3-keto-5-methylthiopentene => Formate + 2 H+ + 4-methylthio 2-oxobutyrate  (cytosol)
   Genes: YE3231

17. 2-keto-4-methylthiobutyrate transamination (rxn05108_c0), EC 2.6.1.5, 2.6.1.57
   L-Glutamate + 4-methylthio 2-oxobutyrate <=> 2-Oxoglutarate + L-Methionine  (cytosol)
   Genes: YE3234

18. L-methionine:oxidized-thioredoxin S-oxidoreductase (rxn06077_c0), EC 1.8.4.13, 1.8.4.14
   H2O + L-Methionine + trdox <=> L-Methionine S-oxide + trdrd  (cytosol)
   Genes: YE0404

19. 5-Methyltetrahydrofolate:L-homocysteine S-methyltransferase (rxn00693_c0), EC 2.1.1.13
   Homocysteine + 5-Methyltetrahydrofolate <=> L-Methionine + Tetrahydrofolate  (cytosol)
   Genes: YE3875

20. Succinyl-CoA:L-homoserine O-succinyltransferase (rxn01304_c0), EC 2.3.1.46
   Succinyl-CoA + L-Homoserine => CoA + O-Succinyl-L-homoserine  (cytosol)
   Genes: YE3882

21. O-Succinyl-L-homoserine succinate-lyase (deaminating; 2-oxobutanoate-forming) (rxn00740_c0), EC 2.5.1.48, 4.3.1.-
   H2O + O-Succinyl-L-homoserine => NH3 + Succinate + H+ + 2-Oxobutyrate  (cytosol)
   Genes: YE0111